AGORA2 Escherichia coli PA32: Others
Organism: Escherichia coli PA32
4 reactions and 4 genes.

- L-Carnitinyl-CoA ⇌ crotonobetainyl-CoA + H2O in the cytosol. Carnityl-CoA dehydratse (EC 4.2.1.149), encoded by ECPA32_RS24150.
- 2,3-Dihydroxybenzoate + ATP + H+ → (2,3-Dihydroxybenzoyl)adenylate + Diphosphate in the cytosol. 2,3-dihydroxybenzoate adenylate synthase (EC 2.7.7.58), encoded by ECPA32_RS21485.
- NADP+ + Protein dithiol ⇌ H+ + NADPH + Protein disulfide in the cytosol. NADPH protein-disulfide oxidoreductase, encoded by ECPA32_RS01225.
- H2O + Peptide-L-methionine + Oxidized thioredoxin ⇌ Peptide-L-methionine (R)-S-oxide + Reduced thioredoxin in the cytosol. Peptide-methionine thioredoxin-disulfide S-oxidoreductase, encoded by ECPA32_RS13500.